Selenocompound metabolism in Coprococcus comes (metagenomic species pangenome msp_0259)
Subsystem of Gut microbiome atlas model msp_0259, a genome-scale metabolic model of Coprococcus comes (metagenomic species pangenome msp_0259). It holds 7 reactions.
The model file names no subsystems; reactions are grouped by the subsystem or pathway that their identifiers have in BiGG, VMH, KEGG or MetaCyc, so a group may be only a fragment of its pathway.

- H2O + Selenomethionine <-> NH3 + 2-Oxobutyrate + Methaneselenol in the cytosol. Selenomethionine methanethiol-lyase (deaminating) (EC 4.4.1.11), no gene assigned.
- Selenocysteine + O-Succinylhomoserine <-> Succinate + H+ + Selenocystathionine in the cytosol. O-Succinyl-L-homoserine succinate-lyase (adding cysteine) (EC 2.5.1.48), no gene assigned.
- H2O + Selenocystathionine -> NH3 + Pyruvate + Selenohomocysteine in the cytosol. Selenocystathionine L-homocysteine-lyase (deaminating) (EC 4.4.1.8), no gene assigned.
- Selenocysteine + O-Phosphorylhomoserine <-> Phosphate + H+ + Selenocystathionine in the cytosol. O-Phosphorylhomoserine succinate-lyase (adding cysteine) (EC 2.5.1.48), no gene assigned.
- 3 NADPH + 3 H+ + Selenite -> 3 H2O + 3 NADP + Selenide in the cytosol. Hydrogen selenide:NADP+ oxidoreductase (EC 1.8.1.-), no gene assigned.
- H2O + ATP + Selenide <-> Phosphate + AMP + 2 H+ + Selenophosphate in the cytosol. ATP:selenide, water phosphotransferase (EC 2.7.9.3), no gene assigned.
- 2 H+ + Selenophosphate + L-Seryl-tRNA(Sec) <-> Phosphate + L-Selenocysteinyl-tRNA(Sec) in the cytosol. selenocysteine synthase (EC 2.9.1.1), no gene assigned.